Model Exported from COBRA Toolbox (emilpaulitz/PCM): Cysteine and methionine metabolism
Organism: an organism or community that the file does not name
25 reactions and 26 genes.

1. ATP:L-aspartate 4-phosphotransferase, EC 2.7.2.4
   Adenosine 5-triphosphate + Aspartate → Adenosine 5-diphosphate + Aspartyl-4-phosphate  (chloroplast)
   Genes: T459_02076 or T459_21214

2. L-Aspartate-4-semialdehyde:NADP+ oxidoreductase (phosphorylating), EC 1.2.1.11
   NADP+ + Orthophosphate + Aspartate 4-semialdehyde ⇌ NADPH + H+, proton + Aspartyl-4-phosphate  (chloroplast)

3. L-Cysteine:2-oxoglutarate aminotransferase, EC 2.6.1.1
   alpha-Ketoglutarate, 2-Oxoglutarate + H+, proton + Cysteine ⇌ Glutamate + Mercaptopyruvate  (chloroplast)
   Genes: T459_21468 or lcl_AYRZ02000008.1_prot_PHT74191.1_373

4. 3-Phosphoserine:2-oxoglutarate aminotransferase, EC 2.6.1.52
   alpha-Ketoglutarate, 2-Oxoglutarate + O-Phosphoserine ⇌ Glutamate + 3-Phosphohydroxypyruvate  (chloroplast)
   Genes: lcl_AYRZ02000002.1_prot_PHT91073.1_2120

5. L-cysteate:2-oxoglutarate aminotransferase, EC 2.6.1.1
   alpha-Ketoglutarate, 2-Oxoglutarate + H+, proton + L-Cysteate ⇌ Glutamate + 3-Sulfopyruvate  (chloroplast)
   Genes: T459_21468 or lcl_AYRZ02000008.1_prot_PHT74191.1_373 or lcl_AYRZ02000008.1_prot_PHT74422.1_604

6. 3-sulfino-L-alanine:2-oxoglutarate aminotransferase, EC 2.6.1.1
   alpha-Ketoglutarate, 2-Oxoglutarate + H+, proton + 3-Sulfino-L-alanine ⇌ Glutamate + 3-Sulfinylpyruvate  (chloroplast)
   Genes: T459_21468 or lcl_AYRZ02000008.1_prot_PHT74191.1_373 or lcl_AYRZ02000008.1_prot_PHT74422.1_604

7. L-cysteine:2-oxoglutarate aminotransferase, EC 2.6.1.1
   alpha-Ketoglutarate, 2-Oxoglutarate + H+, proton + Cysteine ⇌ Glutamate + Mercaptopyruvate  (chloroplast)
   Genes: T459_21468 or lcl_AYRZ02000008.1_prot_PHT74191.1_373 or lcl_AYRZ02000008.1_prot_PHT74422.1_604

8. 3-Phospho-D-glycerate:NAD+ 2-oxidoreductase, EC 1.1.1.95
   NAD+ + 3-Phosphoglycerate ⇌ NADH + H+, proton + 3-Phosphohydroxypyruvate  (chloroplast)
   Genes: T459_09466 or T459_25250 or lcl_AYRZ02000003.1_prot_PHT87360.1_2239

9. L-Homoserine:NAD+ oxidoreductase, EC 1.1.1.3
   NAD+ + Homoserine ⇌ NADH + H+, proton + Aspartate 4-semialdehyde  (chloroplast)
   Genes: T459_02076

10. L-homoserine:NADP+ oxidoreductase, EC 1.1.1.3
   NADP+ + Homoserine ⇌ NADPH + H+, proton + Aspartate 4-semialdehyde  (chloroplast)
   Genes: T459_02076

11. O-phospho-L-serine:hydrogen-sulfide 2-amino-2-carboxyethyltransferase, EC 2.5.1.47
   H+, proton + Hydrosulfide + O-Phosphoserine → Orthophosphate + Cysteine  (chloroplast)
   Genes: T459_03488

12. CTH synthase, EC 2.5.1.48
   Cysteine + O-Phosphohomoserine → Orthophosphate + Cystathionine  (chloroplast)

13. L-serine hydro-lyase (adding homocysteine; L-cystathionine-forming), EC 4.2.1.22
   Serine + Homocysteine ⇌ H2O, water + Cystathionine  (chloroplast)
   Genes: lcl_AYRZ02000010.1_prot_PHT71019.1_1521
   Note: Evidence and GPR from Uniprot or BRENDA

14. methylthioadenosine methylthioribohydrolase, EC 3.2.2.16, 3.2.2.9
   H2O, water + 5'-Methylthioadenosine → Adenine + 5-Methylthio-D-ribose  (chloroplast)
   Genes: Potri.004G167200 or Potri.019G050200
   Note: Evidence and GPR from Uniprot or BRENDA

15. ATP:S5-methyl-5-thio-D-ribose 1-phosphotransferase, EC 2.7.1.100
   Adenosine 5-triphosphate + H+, proton + 5-Methylthio-D-ribose → Adenosine 5-diphosphate + S-Methyl-5-thio-D-ribose 1-phosphate  (chloroplast)
   Genes: Potri.009G094800 or Potri.001G299700
   Note: Evidence and GPR from Uniprot or BRENDA

16. 2-hydroxy-5-(methylthio)-3-oxopent-1-enyl phosphate phosphohydrolase, EC 3.1.3.77, 3.1.3.87
   H2O, water + 2-Hydroxy-3-keto-5-methylthiopentenyl-1-phosphate → Orthophosphate + 2 H+, proton + 1,2-Dihydroxy-5-(methylthio)pent-1-en-3-one  (chloroplast)
   Genes: Potri.011G118132 or Potri.011G118066 or Potri.001G399000
   Note: Evidence and GPR from Uniprot or BRENDA

17. succinyl-CoA:L-homoserine O-succinyltransferase, EC 2.3.1.46
   Homoserine + Succinyl-CoA ⇌ CoA + 4 H+, proton + O-Succinyl-L-homoserine  (chloroplast)
   Genes: unknown gene

18. S-adenosyl-L-homocysteine hydrolase, EC 3.13.2.1
   H2O, water + Adenosylhomocysteine → Homocysteine + Adenosine  (chloroplast)
   Genes: Potri.001G320500 or Potri.017G059400
   Note: Evidence and GPR from Uniprot or BRENDA

19. 5-Methyltetrahydropteroyltri-L-glutamate:L-homocysteine S-methyltransferase, EC 2.1.1.14
   Homocysteine + 5-Methyltetrahydropteroyltri-L-glutamate → L-Methionine + Tetrahydropteroyltri-L-glutamate  (chloroplast)
   Genes: T459_01882 or lcl_AYRZ02000010.1_prot_PHT71251.1_1753

20. cysteine racemase, EC 5.1.1.10
   Cysteine → D-Cysteine  (chloroplast)
   Genes: unknown gene
   Note: Evidence and GPR from Uniprot or BRENDA

21. acetyl-CoA:L-serine O-acetyltransferase, EC 2.3.1.30
   [FA0705] CoA 2:0 [Acetyl coenzyme A] + Serine → CoA + O-Acetyl-L-serine  (chloroplast)
   Genes: T459_20883 or T459_24664

22. O3-acetyl-L-serine:hydrogen-sulfide 2-amino-2-carboxyethyltransferase;, EC 2.5.1.47
   Hydrosulfide + O-Acetyl-L-serine → Acetate + Cysteine  (chloroplast)
   Genes: T459_03488

23. H-Ser kinase, EC 2.7.1.39
   Adenosine 5-triphosphate + Homoserine → Adenosine 5-diphosphate + H+, proton + O-Phosphohomoserine  (chloroplast)

24. S-methyl-5-thio-D-ribulose-1-phosphate hydro-lyase, EC 4.2.1.109
   S-Methyl-5-thio-D-ribulose 1-phosphate → H2O, water + 2,3-Diketo-5-methylthiopentyl-1-phosphate  (chloroplast)
   Genes: KAF6260595.1 or KAF8058093.1
   Note: Evidence and GPR from Uniprot or BRENDA

25. 2,3-diketo-5-methylthiopentyl-1-phosphate keto---enol-isomerase, EC 3.1.3.77, 5.3.2.5
   2,3-Diketo-5-methylthiopentyl-1-phosphate → 2-Hydroxy-3-keto-5-methylthiopentenyl-1-phosphate  (chloroplast)
   Genes: Potri.011G118132 or Potri.011G118066 or Potri.001G399000
   Note: Evidence and GPR from Uniprot or BRENDA

Genes: T459_02076, T459_21214, T459_20883, T459_24664, T459_21468, lcl_AYRZ02000008.1_prot_PHT74191.1_373, T459_03488, T459_09466, T459_25250, lcl_AYRZ02000003.1_prot_PHT87360.1_2239, lcl_AYRZ02000002.1_prot_PHT91073.1_2120, T459_01882, lcl_AYRZ02000010.1_prot_PHT71251.1_1753, lcl_AYRZ02000008.1_prot_PHT74422.1_604, lcl_AYRZ02000010.1_prot_PHT71019.1_1521, KAF6260595.1, KAF8058093.1, Potri.004G167200, Potri.019G050200, Potri.011G118132, Potri.011G118066, Potri.001G399000, Potri.009G094800, Potri.001G299700, Potri.001G320500, Potri.017G059400